Pathway: Biosynthesis of amino acids - Methylotenera versatilis
KEGG pathway meh01230
Organism: Methylotenera versatilis (Prokaryotes > Bacteria > Betaproteobacteria > Methylotenera)
Genes are placed on KEGG's reference pathway by orthology. The organism may not use every step.
Class: Pathway map

Valine/isoleucine biosynthesis, pyruvate => valine / 2-oxobutanoate => isoleucine (module M00019, complete in this genome):
Step 1: Pyruvate => (S)-2-Acetolactate. (S)-2-Acetolactate + CO2 <=> 2 Pyruvate (R00226, EC 2.2.1.6). Catalysed by acetolactate synthase I/II/III large subunit: M301_0631; acetolactate synthase I/III small subunit: M301_0630.
Step 2: (S)-2-Acetolactate <=> 3-Hydroxy-3-methyl-2-oxobutanoic acid (R05071, EC 1.1.1.86). Catalysed by ketol-acid reductoisomerase: M301_0629.
Step 3: 3-Hydroxy-3-methyl-2-oxobutanoic acid => (R)-2,3-Dihydroxy-3-methylbutanoate. (R)-2,3-Dihydroxy-3-methylbutanoate + NADP+ <=> 3-Hydroxy-3-methyl-2-oxobutanoic acid + NADPH + H+ (R04440, EC 1.1.1.86). Catalysed by ketol-acid reductoisomerase: M301_0629.
Alternative to steps 2-3: (S)-2-Acetolactate => (R)-2,3-Dihydroxy-3-methylbutanoate. (R)-2,3-Dihydroxy-3-methylbutanoate + NADP+ <=> (S)-2-Acetolactate + NADPH + H+ (R04439, EC 1.1.1.86). Catalysed by ketol-acid reductoisomerase: M301_0629.
Step 4: (R)-2,3-Dihydroxy-3-methylbutanoate => 3-Methyl-2-oxobutanoic acid. (R)-2,3-Dihydroxy-3-methylbutanoate <=> 3-Methyl-2-oxobutanoic acid + H2O (R04441, EC 4.2.1.9). Catalysed by dihydroxy-acid dehydratase: M301_0382.
Step 5: 3-Methyl-2-oxobutanoic acid <=> L-Valine. L-Valine + 2-Oxoglutarate <=> 3-Methyl-2-oxobutanoic acid + L-Glutamate (R01214, EC 2.6.1.42). Catalysed by branched-chain amino acid aminotransferase: M301_2151.
Step 6: New starting compound: 2-Oxobutanoate => (S)-2-Aceto-2-hydroxybutanoate. Pyruvate + 2-Oxobutanoate <=> (S)-2-Aceto-2-hydroxybutanoate + CO2 (R08648, EC 2.2.1.6). Catalysed by acetolactate synthase I/II/III large subunit: M301_0631; acetolactate synthase I/III small subunit: M301_0630.
Step 7: (S)-2-Aceto-2-hydroxybutanoate <=> (R)-3-Hydroxy-3-methyl-2-oxopentanoate (R05069, EC 1.1.1.86). Catalysed by ketol-acid reductoisomerase: M301_0629.
Step 8: (R)-3-Hydroxy-3-methyl-2-oxopentanoate => (R)-2,3-Dihydroxy-3-methylpentanoate. (R)-2,3-Dihydroxy-3-methylpentanoate + NADP+ <=> (R)-3-Hydroxy-3-methyl-2-oxopentanoate + NADPH + H+ (R05068, EC 1.1.1.86). Catalysed by ketol-acid reductoisomerase: M301_0629.
Step 9: (R)-2,3-Dihydroxy-3-methylpentanoate => (S)-3-Methyl-2-oxopentanoic acid. (R)-2,3-Dihydroxy-3-methylpentanoate <=> (S)-3-Methyl-2-oxopentanoic acid + H2O (R05070, EC 4.2.1.9). Catalysed by dihydroxy-acid dehydratase: M301_0382.
Step 10: (S)-3-Methyl-2-oxopentanoic acid <=> L-Isoleucine. L-Isoleucine + 2-Oxoglutarate <=> (S)-3-Methyl-2-oxopentanoic acid + L-Glutamate (R02199, EC 2.6.1.42). Catalysed by branched-chain amino acid aminotransferase: M301_2151.

Lysine biosynthesis, succinyl-DAP pathway, aspartate => lysine (module M00016, complete in this genome):
Step 1: L-Aspartate => 4-Phospho-L-aspartate. ATP + L-Aspartate <=> ADP + 4-Phospho-L-aspartate (R00480, EC 2.7.2.4). Catalysed by aspartate kinase: M301_2188.
Step 2: 4-Phospho-L-aspartate => L-Aspartate 4-semialdehyde. L-Aspartate 4-semialdehyde + Orthophosphate + NADP+ <=> 4-Phospho-L-aspartate + NADPH + H+ (R02291, EC 1.2.1.11). Catalysed by aspartate-semialdehyde dehydrogenase: M301_1173.
Step 3: L-Aspartate 4-semialdehyde => (2S,4S)-4-Hydroxy-2,3,4,5-tetrahydrodipicolinate. L-Aspartate 4-semialdehyde + Pyruvate <=> (2S,4S)-4-Hydroxy-2,3,4,5-tetrahydrodipicolinate + H2O (R10147, EC 4.3.3.7). Catalysed by 4-hydroxy-tetrahydrodipicolinate synthase: M301_2372.
Step 4: (2S,4S)-4-Hydroxy-2,3,4,5-tetrahydrodipicolinate => 2,3,4,5-Tetrahydrodipicolinate. 2,3,4,5-Tetrahydrodipicolinate + NAD+ + H2O <=> (2S,4S)-4-Hydroxy-2,3,4,5-tetrahydrodipicolinate + NADH + H+ (R04198, EC 1.17.1.8). Catalysed by 4-hydroxy-tetrahydrodipicolinate reductase: M301_2003. Alternatively: 2,3,4,5-Tetrahydrodipicolinate + NADP+ + H2O <=> (2S,4S)-4-Hydroxy-2,3,4,5-tetrahydrodipicolinate + NADPH + H+ (R04199, EC 1.17.1.8). Catalysed by 4-hydroxy-tetrahydrodipicolinate reductase: M301_2003.
Step 5: 2,3,4,5-Tetrahydrodipicolinate => N-Succinyl-2-L-amino-6-oxoheptanedioate. Succinyl-CoA + 2,3,4,5-Tetrahydrodipicolinate + H2O <=> CoA + N-Succinyl-2-L-amino-6-oxoheptanedioate (R04365, EC 2.3.1.117). Catalysed by 2,3,4,5-tetrahydropyridine-2,6-dicarboxylate N-succinyltransferase: M301_0827.
Step 6: N-Succinyl-2-L-amino-6-oxoheptanedioate => N-Succinyl-LL-2,6-diaminoheptanedioate. N-Succinyl-LL-2,6-diaminoheptanedioate + 2-Oxoglutarate <=> N-Succinyl-2-L-amino-6-oxoheptanedioate + L-Glutamate (R04475, EC 2.6.1.17). Catalysed by acetylornithine/N-succinyldiaminopimelate aminotransferase: M301_0892; N-succinyldiaminopimelate aminotransferase: M301_1484.
Step 7: N-Succinyl-LL-2,6-diaminoheptanedioate => LL-2,6-Diaminoheptanedioate. N-Succinyl-LL-2,6-diaminoheptanedioate + H2O <=> Succinate + LL-2,6-Diaminoheptanedioate (R02734, EC 3.5.1.18). Catalysed by succinyl-diaminopimelate desuccinylase: M301_0824.
Step 8: LL-2,6-Diaminoheptanedioate <=> meso-2,6-Diaminoheptanedioate (R02735, EC 5.1.1.7). Catalysed by diaminopimelate epimerase: M301_0201.
Step 9: meso-2,6-Diaminoheptanedioate => L-Lysine. meso-2,6-Diaminoheptanedioate <=> L-Lysine + CO2 (R00451, EC 4.1.1.20). Catalysed by diaminopimelate decarboxylase: M301_2622.

Histidine biosynthesis, PRPP => histidine (module M00026, complete in this genome):
Step 1: 5-Phospho-alpha-D-ribose 1-diphosphate => 1-(5-Phospho-D-ribosyl)-ATP. 1-(5-Phospho-D-ribosyl)-ATP + Diphosphate <=> ATP + 5-Phospho-alpha-D-ribose 1-diphosphate (R01071, EC 2.4.2.17). Catalysed by ATP phosphoribosyltransferase: M301_0301; ATP phosphoribosyltransferase regulatory subunit: M301_0948.
Step 2: 1-(5-Phospho-D-ribosyl)-ATP => Phosphoribosyl-AMP. 1-(5-Phospho-D-ribosyl)-ATP + H2O <=> Phosphoribosyl-AMP + Diphosphate (R04035, EC 3.6.1.31). Catalysed by phosphoribosyl-ATP pyrophosphohydrolase: M301_0310.
Step 3: Phosphoribosyl-AMP => 5-(5-Phospho-D-ribosylaminoformimino)-1-(5-phosphoribosyl)-imidazole-4-carboxamide. Phosphoribosyl-AMP + H2O <=> 5-(5-Phospho-D-ribosylaminoformimino)-1-(5-phosphoribosyl)-imidazole-4-carboxamide (R04037, EC 3.5.4.19). Catalysed by phosphoribosyl-AMP cyclohydrolase: M301_0309.
Step 4: 5-(5-Phospho-D-ribosylaminoformimino)-1-(5-phosphoribosyl)-imidazole-4-carboxamide <=> N-(5'-Phospho-D-1'-ribulosylformimino)-5-amino-1-(5''-phospho-D-ribosyl)-4-imidazolecarboxamide (R04640, EC 5.3.1.16). Catalysed by phosphoribosylformimino-5-aminoimidazole carboxamide ribotide isomerase: M301_0307, M301_1545.
Step 5: N-(5'-Phospho-D-1'-ribulosylformimino)-5-amino-1-(5''-phospho-D-ribosyl)-4-imidazolecarboxamide => D-erythro-1-(Imidazol-4-yl)glycerol 3-phosphate. N-(5'-Phospho-D-1'-ribulosylformimino)-5-amino-1-(5''-phospho-D-ribosyl)-4-imidazolecarboxamide + L-Glutamine <=> D-erythro-1-(Imidazol-4-yl)glycerol 3-phosphate + 1-(5'-Phosphoribosyl)-5-amino-4-imidazolecarboxamide + L-Glutamate (R04558, EC 4.3.2.10). Catalysed by imidazole glycerol-phosphate synthase subunit HisF: M301_0308; imidazole glycerol-phosphate synthase subunit HisH: M301_0306.
Step 6: D-erythro-1-(Imidazol-4-yl)glycerol 3-phosphate => 3-(Imidazol-4-yl)-2-oxopropyl phosphate. D-erythro-1-(Imidazol-4-yl)glycerol 3-phosphate <=> 3-(Imidazol-4-yl)-2-oxopropyl phosphate + H2O (R03457, EC 4.2.1.19). Catalysed by imidazoleglycerol-phosphate dehydratase: M301_0305.
Step 7: 3-(Imidazol-4-yl)-2-oxopropyl phosphate => L-Histidinol phosphate. L-Histidinol phosphate + 2-Oxoglutarate <=> 3-(Imidazol-4-yl)-2-oxopropyl phosphate + L-Glutamate (R03243, EC 2.6.1.9). Catalysed by histidinol-phosphate aminotransferase: M301_0303, M301_1189.
Step 8: L-Histidinol phosphate => L-Histidinol. L-Histidinol phosphate + H2O <=> L-Histidinol + Orthophosphate (R03013, EC 3.1.3.15). Catalysed by histidinol-phosphatase: M301_2347.
Step 9: L-Histidinol => L-Histidinal. L-Histidinol + NAD+ <=> L-Histidinal + NADH + H+ (R03012, EC 1.1.1.23). Catalysed by histidinol dehydrogenase: M301_0302.
Step 10: L-Histidinal => L-Histidine. L-Histidinal + H2O + NAD+ <=> L-Histidine + NADH + H+ (R01163, EC 1.1.1.23). Catalysed by histidinol dehydrogenase: M301_0302.

Shikimate pathway, phosphoenolpyruvate + erythrose-4P => chorismate (module M00022, complete in this genome):
Step 1: Phosphoenolpyruvate + D-Erythrose 4-phosphate => 2-Dehydro-3-deoxy-D-arabino-heptonate 7-phosphate. Phosphoenolpyruvate + D-Erythrose 4-phosphate + H2O <=> 2-Dehydro-3-deoxy-D-arabino-heptonate 7-phosphate + Orthophosphate (R01826, EC 2.5.1.54). Catalysed by 3-deoxy-7-phosphoheptulonate synthase: M301_1190.
Step 2: 2-Dehydro-3-deoxy-D-arabino-heptonate 7-phosphate => 3-Dehydroquinate. 2-Dehydro-3-deoxy-D-arabino-heptonate 7-phosphate <=> 3-Dehydroquinate + Orthophosphate (R03083, EC 4.2.3.4). Catalysed by 3-dehydroquinate synthase: M301_2562.
Step 3: 3-Dehydroquinate => 3-Dehydroshikimate. 3-Dehydroquinate <=> 3-Dehydroshikimate + H2O (R03084, EC 4.2.1.10). Catalysed by 3-dehydroquinate dehydratase II: M301_0059.
Step 4: 3-Dehydroshikimate => Shikimate. Shikimate + NADP+ <=> 3-Dehydroshikimate + NADPH + H+ (R02413, EC 1.1.1.25). Catalysed by shikimate dehydrogenase: M301_1630, M301_2548.
Step 5: Shikimate => Shikimate 3-phosphate. ATP + Shikimate <=> ADP + Shikimate 3-phosphate (R02412, EC 2.7.1.71). Catalysed by shikimate kinase: M301_2563.
Step 6: Shikimate 3-phosphate => 5-O-(1-Carboxyvinyl)-3-phosphoshikimate. Phosphoenolpyruvate + Shikimate 3-phosphate <=> Orthophosphate + 5-O-(1-Carboxyvinyl)-3-phosphoshikimate (R03460, EC 2.5.1.19). Catalysed by 3-phosphoshikimate 1-carboxyvinyltransferase: M301_1612.
Step 7: 5-O-(1-Carboxyvinyl)-3-phosphoshikimate => Chorismate. 5-O-(1-Carboxyvinyl)-3-phosphoshikimate <=> Chorismate + Orthophosphate (R01714, EC 4.2.3.5). Catalysed by chorismate synthase: M301_0608.

Tryptophan biosynthesis, chorismate => tryptophan (module M00023, complete in this genome):
Step 1: Chorismate => Anthranilate. Chorismate + Ammonia <=> Anthranilate + Pyruvate + H2O (R00985, EC 4.1.3.27). Catalysed by anthranilate synthase component I: M301_2580; anthranilate synthase component II: M301_2579. Alternatively: Chorismate + L-Glutamine <=> Anthranilate + Pyruvate + L-Glutamate (R00986, EC 4.1.3.27). Catalysed by anthranilate synthase component I: M301_2580; anthranilate synthase component II: M301_2579.
Step 2: Anthranilate => N-(5-Phospho-D-ribosyl)anthranilate. N-(5-Phospho-D-ribosyl)anthranilate + Diphosphate <=> Anthranilate + 5-Phospho-alpha-D-ribose 1-diphosphate (R01073, EC 2.4.2.18). Catalysed by anthranilate phosphoribosyltransferase: M301_2578.
Step 3: N-(5-Phospho-D-ribosyl)anthranilate <=> 1-(2-Carboxyphenylamino)-1-deoxy-D-ribulose 5-phosphate (R03509, EC 5.3.1.24). Catalysed by phosphoribosylanthranilate isomerase: M301_1177.
Step 4: 1-(2-Carboxyphenylamino)-1-deoxy-D-ribulose 5-phosphate => Indoleglycerol phosphate. 1-(2-Carboxyphenylamino)-1-deoxy-D-ribulose 5-phosphate <=> Indoleglycerol phosphate + CO2 + H2O (R03508, EC 4.1.1.48). Catalysed by indole-3-glycerol phosphate synthase: M301_2576.
Step 5: Indoleglycerol phosphate => L-Tryptophan. L-Serine + Indoleglycerol phosphate <=> L-Tryptophan + D-Glyceraldehyde 3-phosphate + H2O (R02722, EC 4.2.1.20). Catalysed by tryptophan synthase alpha chain: M301_1179; tryptophan synthase beta chain: M301_1178.

Glycolysis, core module involving three-carbon compounds (module M00002, complete in this genome):
Step 1: Glycerone phosphate <=> D-Glyceraldehyde 3-phosphate. D-Glyceraldehyde 3-phosphate <=> Glycerone phosphate (R01015, EC 5.3.1.1). Catalysed by triosephosphate isomerase (TIM): M301_1033, M301_1803, M301_2165.
Step 2: D-Glyceraldehyde 3-phosphate <=> 3-Phospho-D-glyceroyl phosphate. D-Glyceraldehyde 3-phosphate + Orthophosphate + NAD+ <=> 3-Phospho-D-glyceroyl phosphate + NADH + H+ (R01061, EC 1.2.1.12). Catalysed by glyceraldehyde 3-phosphate dehydrogenase (phosphorylating): M301_2399.
Step 3: 3-Phospho-D-glyceroyl phosphate <=> 3-Phospho-D-glycerate. ATP + 3-Phospho-D-glycerate <=> ADP + 3-Phospho-D-glyceroyl phosphate (R01512, EC 2.7.2.3). Catalysed by phosphoglycerate kinase: M301_2397.
Step 4: 3-Phospho-D-glycerate <=> 2-Phospho-D-glycerate. 2-Phospho-D-glycerate <=> 3-Phospho-D-glycerate (R01518, EC 5.4.2.12). Catalysed by 2,3-bisphosphoglycerate-independent phosphoglycerate mutase: M301_0570.
Step 5: 2-Phospho-D-glycerate <=> Phosphoenolpyruvate. 2-Phospho-D-glycerate <=> Phosphoenolpyruvate + H2O (R00658, EC 4.2.1.11). Catalysed by enolase 1/2/3: M301_1084.
Step 6: Phosphoenolpyruvate => Pyruvate. ATP + Pyruvate <=> ADP + Phosphoenolpyruvate (R00200, EC 2.7.1.40). Catalysed by pyruvate kinase: M301_2396.

Threonine biosynthesis, aspartate => homoserine => threonine (module M00018, complete in this genome):
Step 1: L-Aspartate => 4-Phospho-L-aspartate. Reaction R00480 (M301_2188), as in step 1 of module M00016.
Step 2: 4-Phospho-L-aspartate => L-Aspartate 4-semialdehyde. Reaction R02291 (M301_1173), as in step 2 of module M00016.
Step 3: L-Aspartate 4-semialdehyde => L-Homoserine. L-Homoserine + NAD+ <=> L-Aspartate 4-semialdehyde + NADH + H+ (R01773, EC 1.1.1.3). Catalysed by homoserine dehydrogenase: M301_1100. Alternatively: L-Homoserine + NADP+ <=> L-Aspartate 4-semialdehyde + NADPH + H+ (R01775, EC 1.1.1.3). Catalysed by homoserine dehydrogenase: M301_1100.
Step 4: L-Homoserine => O-Phospho-L-homoserine. ATP + L-Homoserine <=> ADP + O-Phospho-L-homoserine (R01771, EC 2.7.1.39). Catalysed by homoserine kinase type II: M301_0402.
Step 5: O-Phospho-L-homoserine => L-Threonine. O-Phospho-L-homoserine + H2O <=> L-Threonine + Orthophosphate (R01466, EC 4.2.3.1). Catalysed by threonine synthase: M301_1101.

Ornithine biosynthesis, glutamate => ornithine (module M00028, complete in this genome):
Step 1: L-Glutamate => N-Acetyl-L-glutamate. Acetyl-CoA + L-Glutamate <=> CoA + N-Acetyl-L-glutamate (R00259, EC 2.3.1.1). Catalysed by glutamate N-acetyltransferase / amino-acid N-acetyltransferase: M301_0520; amino-acid N-acetyltransferase: M301_2407.
Step 2: N-Acetyl-L-glutamate => N-Acetyl-L-glutamate 5-phosphate. ATP + N-Acetyl-L-glutamate <=> ADP + N-Acetyl-L-glutamate 5-phosphate (R02649, EC 2.7.2.8). Catalysed by acetylglutamate kinase: M301_2408.
Step 3: N-Acetyl-L-glutamate 5-phosphate => N-Acetyl-L-glutamate 5-semialdehyde. N-Acetyl-L-glutamate 5-semialdehyde + Orthophosphate + NADP+ <=> N-Acetyl-L-glutamate 5-phosphate + NADPH + H+ (R03443, EC 1.2.1.38). Catalysed by N-acetyl-gamma-glutamyl-phosphate reductase: M301_0094.
Step 4: N-Acetyl-L-glutamate 5-semialdehyde => N-Acetylornithine. N-Acetylornithine + 2-Oxoglutarate <=> N-Acetyl-L-glutamate 5-semialdehyde + L-Glutamate (R02283, EC 2.6.1.11). Catalysed by acetylornithine/N-succinyldiaminopimelate aminotransferase: M301_0892.
Step 5: N-Acetylornithine => L-Ornithine. N-Acetylornithine + L-Glutamate <=> L-Ornithine + N-Acetyl-L-glutamate (R02282, EC 2.3.1.35). Catalysed by glutamate N-acetyltransferase / amino-acid N-acetyltransferase: M301_0520.

Pentose phosphate pathway, non-oxidative phase, fructose-6P => ribose-5P (module M00007, complete in this genome):
Step 1: D-Fructose 6-phosphate + D-Glyceraldehyde 3-phosphate <=> D-Erythrose 4-phosphate + D-Xylulose 5-phosphate (R01067, EC 2.2.1.1). Catalysed by transketolase: M301_2400.
Step 2: D-Erythrose 4-phosphate + D-Fructose 6-phosphate <=> Sedoheptulose 7-phosphate + D-Glyceraldehyde 3-phosphate. Sedoheptulose 7-phosphate + D-Glyceraldehyde 3-phosphate <=> D-Erythrose 4-phosphate + D-Fructose 6-phosphate (R08575, EC 2.2.1.2). Catalysed by transaldolase: M301_1548.
Step 3: Sedoheptulose 7-phosphate + D-Glyceraldehyde 3-phosphate <=> D-Ribose 5-phosphate + D-Xylulose 5-phosphate (R01641, EC 2.2.1.1). Catalysed by transketolase: M301_2400.
Step 4: D-Xylulose 5-phosphate <=> D-Ribulose 5-phosphate. D-Ribulose 5-phosphate <=> D-Xylulose 5-phosphate (R01529, EC 5.1.3.1). Catalysed by ribulose-phosphate 3-epimerase: M301_2582.
Step 5: D-Ribulose 5-phosphate <=> D-Ribose 5-phosphate. D-Ribose 5-phosphate <=> D-Ribulose 5-phosphate (R01056, EC 5.3.1.6). Catalysed by ribose 5-phosphate isomerase A: M301_0182, M301_1566.

Citrate cycle, first carbon oxidation, oxaloacetate => 2-oxoglutarate (module M00010, complete in this genome):
Step 1: Oxaloacetate + Acetyl-CoA => Citrate. Citrate + CoA <=> Acetyl-CoA + H2O + Oxaloacetate (R00351, EC 2.3.3.1, 2.3.3.5). Catalysed by citrate synthase: M301_0102; 2-methylcitrate synthase: M301_0687.
Step 2: Citrate => Isocitrate. Citrate <=> cis-Aconitate + H2O (R01325, EC 4.2.1.3). Catalysed by aconitate hydratase 2 / 2-methylisocitrate dehydratase: M301_0703. Then: Isocitrate <=> cis-Aconitate + H2O (R01900, EC 4.2.1.3). Catalysed by aconitate hydratase 2 / 2-methylisocitrate dehydratase: M301_0703. Alternatively: Citrate <=> Isocitrate (R01324, EC 4.2.1.3). Catalysed by aconitate hydratase 2 / 2-methylisocitrate dehydratase: M301_0703.
Step 3: Isocitrate => 2-Oxoglutarate. Isocitrate + NADP+ <=> Oxalosuccinate + NADPH + H+ (R01899, EC 1.1.1.42). Catalysed by isocitrate dehydrogenase: M301_0605. Then: Oxalosuccinate <=> 2-Oxoglutarate + CO2 (R00268, EC 1.1.1.42). Catalysed by isocitrate dehydrogenase: M301_0605. Alternatively: Isocitrate + NADP+ <=> 2-Oxoglutarate + CO2 + NADPH + H+ (R00267, EC 1.1.1.42). Catalysed by isocitrate dehydrogenase: M301_0605.

Proline biosynthesis, glutamate => proline (module M00015, complete in this genome):
Step 1: L-Glutamate => L-Glutamyl 5-phosphate. ATP + L-Glutamate <=> ADP + L-Glutamyl 5-phosphate (R00239, EC 2.7.2.11). Catalysed by glutamate 5-kinase: M301_0533.
Step 2: L-Glutamyl 5-phosphate => L-Glutamate 5-semialdehyde. L-Glutamate 5-semialdehyde + Orthophosphate + NADP+ <=> L-Glutamyl 5-phosphate + NADPH + H+ (R03313, EC 1.2.1.41). Catalysed by glutamate-5-semialdehyde dehydrogenase: M301_0586.
Step 3: L-Glutamate 5-semialdehyde => (S)-1-Pyrroline-5-carboxylate. L-Glutamate 5-semialdehyde <=> (S)-1-Pyrroline-5-carboxylate + H2O (R03314). Non-enzymatic.
Step 4: (S)-1-Pyrroline-5-carboxylate => L-Proline. L-Proline + NADP+ <=> (S)-1-Pyrroline-5-carboxylate + NADPH + H+ (R01251, EC 1.5.1.2). Catalysed by pyrroline-5-carboxylate reductase: M301_0644.

Pentose phosphate pathway, archaea, fructose-6P => ribose-5P (module M00580, complete in this genome):
Step 1: D-Fructose 6-phosphate <=> D-arabino-Hex-3-ulose 6-phosphate. D-arabino-Hex-3-ulose 6-phosphate <=> D-Fructose 6-phosphate (R05339, EC 5.3.1.27). Catalysed by 6-phospho-3-hexuloisomerase: M301_1546.
Step 2: D-arabino-Hex-3-ulose 6-phosphate <=> D-Ribulose 5-phosphate. D-Ribulose 5-phosphate + Formaldehyde <=> D-arabino-Hex-3-ulose 6-phosphate (R05338, EC 4.1.2.43). Catalysed by 3-hexulose-6-phosphate synthase: M301_0304, M301_1547.
Step 3: D-Ribulose 5-phosphate <=> D-Ribose 5-phosphate. Reaction R01056 (M301_0182, M301_1566), as in step 5 of module M00007.

Arginine biosynthesis, ornithine => arginine (module M00844, complete in this genome):
Step 1: Carbamoyl phosphate + L-Ornithine => L-Citrulline. Carbamoyl phosphate + L-Ornithine <=> Orthophosphate + L-Citrulline (R01398, EC 2.1.3.3). Catalysed by ornithine carbamoyltransferase: M301_0893.
Step 2: L-Citrulline + L-Aspartate => N-(L-Arginino)succinate. ATP + L-Citrulline + L-Aspartate <=> AMP + Diphosphate + N-(L-Arginino)succinate (R01954, EC 6.3.4.5). Catalysed by argininosuccinate synthase: M301_0895.
Step 3: N-(L-Arginino)succinate => L-Arginine + Fumarate. N-(L-Arginino)succinate <=> Fumarate + L-Arginine (R01086, EC 4.3.2.1). Catalysed by argininosuccinate lyase: M301_0076.

Cysteine biosynthesis, serine => cysteine (module M00021, complete in this genome):
Step 1: L-Serine => O-Acetyl-L-serine. L-Serine + Acetyl-CoA <=> O-Acetyl-L-serine + CoA (R00586, EC 2.3.1.30). Catalysed by serine O-acetyltransferase: M301_0111, M301_1968.
Step 2: O-Acetyl-L-serine + Hydrogen sulfide => L-Cysteine. O-Acetyl-L-serine + Hydrogen sulfide <=> L-Cysteine + Acetate (R00897, EC 2.5.1.47). Catalysed by cysteine synthase: M301_0114.

Methionine biosynthesis, aspartate => homoserine => methionine (module M00017, partly present):
Step 1: L-Aspartate => 4-Phospho-L-aspartate. Reaction R00480 (M301_2188), as in step 1 of module M00016.
Step 2: 4-Phospho-L-aspartate => L-Aspartate 4-semialdehyde. Reaction R02291 (M301_1173), as in step 2 of module M00016.
Step 3: L-Aspartate 4-semialdehyde => L-Homoserine. Reaction R01773 (M301_1100), as in step 3 of module M00018. Alternatively: Reaction R01775 (M301_1100), as in step 3 of module M00018.
Step 4: L-Homoserine => O-Succinyl-L-homoserine. Succinyl-CoA + L-Homoserine <=> CoA + O-Succinyl-L-homoserine (R01777, EC 2.3.1.46). Catalysed by homoserine O-acetyltransferase/O-succinyltransferase: M301_2589.
Step 5: O-Succinyl-L-homoserine => L-Cystathionine. Reaction R03260. No gene is listed for this step.
Step 6: From the product of step 3: L-Homoserine => O-Phospho-L-homoserine. Reaction R01771 (M301_0402), as in step 4 of module M00018.
Step 7: O-Phospho-L-homoserine => L-Cystathionine. Reaction R13363. No gene is listed for this step.
Step 8: L-Cystathionine => L-Homocysteine. L-Cystathionine + H2O <=> L-Homocysteine + Ammonia + Pyruvate (R01286, EC 4.4.1.13). Catalysed by cysteine-S-conjugate beta-lyase: M301_1649.
Step 9: L-Homocysteine => L-Methionine. 5-Methyltetrahydrofolate + L-Homocysteine <=> Tetrahydrofolate + L-Methionine (R00946, EC 2.1.1.13). Catalysed by 5-methyltetrahydrofolate--homocysteine methyltransferase: M301_2632. Alternatively: 5-Methyltetrahydropteroyltri-L-glutamate + L-Homocysteine <=> Tetrahydropteroyltri-L-glutamate + L-Methionine (R04405, EC 2.1.1.14). Catalysed by 5-methyltetrahydropteroyltriglutamate--homocysteine methyltransferase: M301_1052.

Tyrosine biosynthesis, chorismate => HPP => tyrosine (module M00025, partly present):
Step 1: Chorismate <=> Prephenate (R01715, EC 5.4.99.5). Catalysed by chorismate mutase / prephenate dehydratase: M301_1188.
Step 2: Prephenate => 3-(4-Hydroxyphenyl)pyruvate. Prephenate + NAD+ <=> 3-(4-Hydroxyphenyl)pyruvate + CO2 + NADH + H+ (R01728, EC 1.3.1.12). Catalysed by prephenate dehydrogenase: M301_1611.
Step 3: 3-(4-Hydroxyphenyl)pyruvate => L-Tyrosine. L-Tyrosine + 2-Oxoglutarate <=> 3-(4-Hydroxyphenyl)pyruvate + L-Glutamate (R00734, EC 2.6.1.1, 2.6.1.9). Catalysed by aspartate aminotransferase: M301_1439; histidinol-phosphate aminotransferase: M301_0303, M301_1189.

Isoleucine biosynthesis, pyruvate => 2-oxobutanoate (module M00535, partly present):
Step 1: Pyruvate => (R)-2-Methylmalate. Reaction R07399. No gene is listed for this step.
Step 2: (R)-2-Methylmalate => 2-Methylmaleate. (R)-2-Methylmalate <=> 2-Methylmaleate + H2O (R03896, EC 4.2.1.35). Catalysed by 3-isopropylmalate/(R)-2-methylmalate dehydratase large subunit: M301_1169; 3-isopropylmalate/(R)-2-methylmalate dehydratase small subunit: M301_1171.
Step 3: 2-Methylmaleate => D-erythro-3-Methylmalate. 2-Methylmaleate + H2O <=> D-erythro-3-Methylmalate (R03898, EC 4.2.1.35). Catalysed by 3-isopropylmalate/(R)-2-methylmalate dehydratase large subunit: M301_1169; 3-isopropylmalate/(R)-2-methylmalate dehydratase small subunit: M301_1171.
Step 4: D-erythro-3-Methylmalate => 2-Oxobutanoate. 2-Oxobutanoate + CO2 + NADH + H+ <=> D-erythro-3-Methylmalate + NAD+ (R00994, EC 1.1.1.85). Catalysed by 3-isopropylmalate dehydrogenase: M301_1172.

Serine biosynthesis, glycerate-3P => serine (module M00020, partly present):
Step 1: 3-Phospho-D-glycerate <=> 3-Phosphonooxypyruvate. Reaction R01513. No gene is listed for this step.
Step 2: 3-Phosphonooxypyruvate <=> O-Phospho-L-serine. O-Phospho-L-serine + 2-Oxoglutarate <=> 3-Phosphonooxypyruvate + L-Glutamate (R04173, EC 2.6.1.52). Catalysed by phosphoserine aminotransferase: M301_1187.
Step 3: O-Phospho-L-serine => L-Serine. O-Phospho-L-serine + H2O <=> L-Serine + Orthophosphate (R00582, EC 3.1.3.3). Catalysed by phosphoserine phosphatase: M301_0797.

Further reactions:
L-Threonine => 2-Oxobutanoate. L-Threonine <=> 2-Oxobutanoate + Ammonia (R00996, EC 4.3.1.19). Catalysed by threonine dehydratase: M301_0181.
L-Methionine => S-Adenosyl-L-methionine. Orthophosphate + Diphosphate + S-Adenosyl-L-methionine <=> ATP + L-Methionine + H2O (R00177, EC 2.5.1.6). Catalysed by S-adenosylmethionine synthetase: M301_0202.
D-Fructose 1,6-bisphosphate <=> D-Glyceraldehyde 3-phosphate. D-Fructose 1,6-bisphosphate <=> Glycerone phosphate + D-Glyceraldehyde 3-phosphate (R01068, EC 4.1.2.13). Catalysed by fructose-bisphosphate aldolase, class II: M301_2164.
Prephenate => Phenylpyruvate. Prephenate <=> Phenylpyruvate + H2O + CO2 (R01373, EC 4.2.1.51). Catalysed by chorismate mutase / prephenate dehydratase: M301_1188.
Phenylpyruvate => L-Phenylalanine. L-Phenylalanine + 2-Oxoglutarate <=> Phenylpyruvate + L-Glutamate (R00694, EC 2.6.1.1, 2.6.1.9). Catalysed by aspartate aminotransferase: M301_1439; histidinol-phosphate aminotransferase: M301_0303, M301_1189.
L-Arogenate => L-Phenylalanine. L-Arogenate <=> L-Phenylalanine + H2O + CO2 (R00691, EC 4.2.1.51). Catalysed by chorismate mutase / prephenate dehydratase: M301_1188.
D-Ribose 5-phosphate => 5-Phospho-alpha-D-ribose 1-diphosphate. ATP + D-Ribose 5-phosphate <=> AMP + 5-Phospho-alpha-D-ribose 1-diphosphate (R01049, EC 2.7.6.1). Catalysed by ribose-phosphate pyrophosphokinase: M301_2110.
Pyruvate => Oxaloacetate. ATP + Pyruvate + HCO3- <=> ADP + Orthophosphate + Oxaloacetate (R00344, EC 6.4.1.1). Catalysed by pyruvate carboxylase subunit A: M301_1331; pyruvate carboxylase subunit B: M301_1330.
3-Methyl-2-oxobutanoic acid => alpha-Isopropylmalate. alpha-Isopropylmalate + CoA <=> Acetyl-CoA + 3-Methyl-2-oxobutanoic acid + H2O (R01213, EC 2.3.3.13). Catalysed by 2-isopropylmalate synthase: M301_2349.
alpha-Isopropylmalate => (2R,3S)-3-Isopropylmalate. (2R,3S)-3-Isopropylmalate <=> alpha-Isopropylmalate (R10170, EC 4.2.1.33). Catalysed by 3-isopropylmalate/(R)-2-methylmalate dehydratase large subunit: M301_1169; 3-isopropylmalate/(R)-2-methylmalate dehydratase small subunit: M301_1171.
(2R,3S)-3-Isopropylmalate => 4-Methyl-2-oxopentanoate. (2R,3S)-3-Isopropylmalate + NAD+ <=> 4-Methyl-2-oxopentanoate + CO2 + NADH + H+ (R10052, EC 1.1.1.85). Catalysed by 3-isopropylmalate dehydrogenase: M301_1172.
L-Aspartate <=> Oxaloacetate. L-Aspartate + 2-Oxoglutarate <=> Oxaloacetate + L-Glutamate (R00355, EC 2.6.1.1). Catalysed by aspartate aminotransferase: M301_1439.
L-Glutamate => L-Glutamine. ATP + L-Glutamate + Ammonia <=> ADP + Orthophosphate + L-Glutamine (R00253, EC 6.3.1.2). Catalysed by glutamine synthetase: M301_1028, M301_1063, M301_1417, M301_2001, M301_2221.
L-Glutamine => L-Glutamate. 2 L-Glutamate + NADP+ <=> L-Glutamine + 2-Oxoglutarate + NADPH + H+ (R00114, EC 1.4.1.13). Catalysed by glutamate synthase (NADPH) large chain: M301_2765; glutamate synthase (NADPH) small chain: M301_2764.
Glycine <=> L-Serine. 5,10-Methylenetetrahydrofolate + Glycine + H2O <=> Tetrahydrofolate + L-Serine (R00945, EC 2.1.2.1). Catalysed by glycine hydroxymethyltransferase: M301_1076, M301_1295.
L-Serine => Pyruvate. L-Serine <=> Pyruvate + Ammonia (R00220, EC 4.3.1.17, 4.3.1.19). Catalysed by L-serine dehydratase: M301_1296; threonine dehydratase: M301_0181.
2-Oxoglutarate <=> L-Glutamate. L-Alanine + 2-Oxoglutarate <=> Pyruvate + L-Glutamate (R00258, EC 2.6.1.2). Catalysed by alanine-synthesizing transaminase: M301_1098.
(S)-1-Pyrroline-5-carboxylate => L-Proline. L-Proline + NAD+ <=> (S)-1-Pyrroline-5-carboxylate + NADH + H+ (R01248, EC 1.5.1.2). Catalysed by pyrroline-5-carboxylate reductase: M301_0644.
O-Phospho-L-serine => L-Cysteine. O-Phospho-L-serine + Hydrogen sulfide <=> L-Cysteine + Orthophosphate (R07274, EC 2.5.1.47). Catalysed by cysteine synthase: M301_0114.
O-Acetyl-L-serine => S-Sulfo-L-cysteine. O-Acetyl-L-serine + Thiosulfate <=> S-Sulfo-L-cysteine + Acetate (R03132, EC 2.5.1.144). Catalysed by S-sulfo-L-cysteine synthase (O-acetyl-L-serine-dependent): M301_1931.
L-Histidinol => L-Histidine. L-Histidinol + 2 NAD+ + H2O <=> L-Histidine + 2 NADH + 2 H+ (R01158, EC 1.1.1.23). Catalysed by histidinol dehydrogenase: M301_0302.
L-Leucine <=> 4-Methyl-2-oxopentanoate. L-Leucine + 2-Oxoglutarate <=> 4-Methyl-2-oxopentanoate + L-Glutamate (R01090, EC 2.6.1.42). Catalysed by branched-chain amino acid aminotransferase: M301_2151.

Modules complete in this genome:
Valine/isoleucine biosynthesis, pyruvate => valine / 2-oxobutanoate => isoleucine (M00019)
Cysteine biosynthesis, serine => cysteine (M00021)
Shikimate pathway, phosphoenolpyruvate + erythrose-4P => chorismate (M00022)
Tryptophan biosynthesis, chorismate => tryptophan (M00023)
Histidine biosynthesis, PRPP => histidine (M00026)
Ornithine biosynthesis, glutamate => ornithine (M00028)
Citrate cycle, first carbon oxidation, oxaloacetate => 2-oxoglutarate (M00010)
Glycolysis, core module involving three-carbon compounds (M00002)
PRPP biosynthesis, ribose-5P => PRPP (M00005)
Pentose phosphate pathway, non-oxidative phase, fructose-6P => ribose-5P (M00007)
Proline biosynthesis, glutamate => proline (M00015)
Lysine biosynthesis, succinyl-DAP pathway, aspartate => lysine (M00016)
Threonine biosynthesis, aspartate => homoserine => threonine (M00018)
Isoleucine biosynthesis, threonine => 2-oxobutanoate => isoleucine (M00570)
Pentose phosphate pathway, archaea, fructose-6P => ribose-5P (M00580)
Leucine biosynthesis, 2-oxoisovalerate => 2-oxoisocaproate (M00432)
Arginine biosynthesis, ornithine => arginine (M00844)
